2026092.4 (emmamglass/bacterialvaginosis_interactions): Drug metabolism - other enzymes
Organism: Bifidobacteriaceae bacterium GH005
6 reactions and 5 genes.
The model file names no subsystems; reactions are grouped by the subsystem or pathway that their identifiers have in BiGG, VMH, KEGG or MetaCyc, so a group may be only a fragment of its pathway.
Identifiers like gva:HMPREF0424_1133 are KEGG genes, often of other species, which seem to stand in for this genome's matching genes.

1. 6-Methylthiopurine 5'-Monophosphate Ribonucleotide:Diphosphate Phospho-D-Ribosyltransferase, EC 2.4.2.8
   6-Methylmercaptopurine + PRPP ⇌ 6-Methylthioinosine-5'-monophosphate + PPi + H+  (cytosol)
   Genes: gva:HMPREF0424_1133

2. 6-Thioinosine 5'-Monophosphate:Diphosphate Phospho-D-Ribosyltransferase, EC 2.4.2.8
   Mercaptopurine + PRPP ⇌ 6-Thioinosine 5'-monophosphate + PPi + H+  (cytosol)
   Genes: gva:HMPREF0424_1133

3. 6-thioinosine 5'-monophosphate:NAD+ oxidoreductase, EC 1.1.1.205
   H2O + NAD + 6-Thioinosine 5'-monophosphate ⇌ 6-Thioxanthine 5'-monophosphate + NADH + H+  (cytosol)
   Genes: gva:HMPREF0424_1082 or gva:HMPREF0424_0814

4. 6-Thioxanthine 5'-Monophosphate:L-Glutamine Amido-Ligase (Amp-Forming), EC 6.3.5.2
   H2O + ATP + L-Glutamine + 6-Thioxanthine 5'-monophosphate ⇌ 6-Thioguanosine monophosphate + PPi + AMP + L-Glutamate + 3 H+  (cytosol)
   Genes: gva:HMPREF0424_0626

5. 6-Thioguanosine Monophosphate:Diphosphate Phospho-D-Ribosyltransferase, EC 2.4.2.8
   Thioguanine + PRPP ⇌ 6-Thioguanosine monophosphate + PPi + H+  (cytosol)
   Genes: gva:HMPREF0424_1133

6. 5-fluorouridine:phosphate alpha-D-ribosyltransferase, EC 2.4.2.3
   5-FU + Ribose 1-phosphate → 5-Fluorouridine + Phosphate  (cytosol)
   Genes: atm:ANT_25940

Genes: gva:HMPREF0424_1133, gva:HMPREF0424_1082, gva:HMPREF0424_0814, gva:HMPREF0424_0626, atm:ANT_25940